A KEGG organism pathway
Organism: Levilactobacillus brevis KB290 (Prokaryotes > Bacteria > Bacilli > Levilactobacillus)
Derived from the reference map by orthology, which does not show that the pathway is active here.

## Reaction sequence 1
1) Glycerone phosphate <=> D-Glyceraldehyde 3-phosphate. D-Glyceraldehyde 3-phosphate <=> Glycerone phosphate (R01015, EC 5.3.1.1). Catalysed by triosephosphate isomerase (TIM): LVISKB_0673.
2) D-Glyceraldehyde 3-phosphate <=> 3-Phospho-D-glyceroyl phosphate. D-Glyceraldehyde 3-phosphate + Orthophosphate + NAD+ <=> 3-Phospho-D-glyceroyl phosphate + NADH + H+ (R01061, EC 1.2.1.12). Catalysed by glyceraldehyde 3-phosphate dehydrogenase (phosphorylating): LVISKB_0671.
3) 3-Phospho-D-glyceroyl phosphate <=> 3-Phospho-D-glycerate. ATP + 3-Phospho-D-glycerate <=> ADP + 3-Phospho-D-glyceroyl phosphate (R01512, EC 2.7.2.3). Catalysed by phosphoglycerate kinase: LVISKB_0672.
4) 3-Phospho-D-glycerate <=> 2-Phospho-D-glycerate. 2-Phospho-D-glycerate <=> 3-Phospho-D-glycerate (R01518, EC 5.4.2.11). Catalysed by 2,3-bisphosphoglycerate-dependent phosphoglycerate mutase: LVISKB_2027, LVISKB_0581.
5) 2-Phospho-D-glycerate <=> Phosphoenolpyruvate. 2-Phospho-D-glycerate <=> Phosphoenolpyruvate + H2O (R00658, EC 4.2.1.11). Catalysed by enolase 1/2/3: LVISKB_0674.
6) Phosphoenolpyruvate => Pyruvate. ATP + Pyruvate <=> ADP + Phosphoenolpyruvate (R00200, EC 2.7.1.40). Catalysed by pyruvate kinase: LVISKB_1215.

## Reaction sequence 2
1) Pyruvate + Thiamin diphosphate => 2-(alpha-Hydroxyethyl)thiamine diphosphate. Pyruvate + Thiamin diphosphate <=> 2-(alpha-Hydroxyethyl)thiamine diphosphate + CO2 (R00014, EC 1.2.4.1). Catalysed by pyruvate dehydrogenase E1 component subunit alpha: LVISKB_1355; pyruvate dehydrogenase E1 component subunit beta: LVISKB_1354.
2) 2-(alpha-Hydroxyethyl)thiamine diphosphate + Enzyme N6-(lipoyl)lysine <=> [Dihydrolipoyllysine-residue acetyltransferase] S-acetyldihydrolipoyllysine + Thiamin diphosphate (R03270, EC 1.2.4.1). Catalysed by pyruvate dehydrogenase E1 component subunit alpha: LVISKB_1355; pyruvate dehydrogenase E1 component subunit beta: LVISKB_1354.
3) [Dihydrolipoyllysine-residue acetyltransferase] S-acetyldihydrolipoyllysine <=> Acetyl-CoA + Enzyme N6-(dihydrolipoyl)lysine. Acetyl-CoA + Enzyme N6-(dihydrolipoyl)lysine <=> CoA + [Dihydrolipoyllysine-residue acetyltransferase] S-acetyldihydrolipoyllysine (R02569, EC 2.3.1.12). Catalysed by pyruvate dehydrogenase E2 component (dihydrolipoyllysine-residue acetyltransferase): LVISKB_1353.
- Alternative to steps 1-3: Pyruvate => Acetyl-CoA. Pyruvate + CoA + NAD+ <=> Acetyl-CoA + CO2 + NADH + H+ (R00209, EC 1.2.1.104). Catalysed by pyruvate dehydrogenase E1 component subunit alpha: LVISKB_1355; pyruvate dehydrogenase E1 component subunit beta: LVISKB_1354; dihydrolipoyl dehydrogenase: LVISKB_1352; pyruvate dehydrogenase E2 component (dihydrolipoyllysine-residue acetyltransferase): LVISKB_1353.
4) Enzyme N6-(dihydrolipoyl)lysine <=> Enzyme N6-(lipoyl)lysine. Enzyme N6-(dihydrolipoyl)lysine + NAD+ <=> Enzyme N6-(lipoyl)lysine + NADH + H+ (R07618, EC 1.8.1.4). Catalysed by dihydrolipoyl dehydrogenase: LVISKB_1352.

## Reaction sequence 3 (genes listed for only part of it)
1) alpha-D-Glucose => alpha-D-Glucose 6-phosphate. ATP + alpha-D-Glucose <=> ADP + alpha-D-Glucose 6-phosphate (R01786, EC 2.7.1.2). Catalysed by glucokinase: LVISKB_0974.
2) alpha-D-Glucose 6-phosphate <=> D-Fructose 6-phosphate (R13199, EC 5.3.1.9). Catalysed by glucose-6-phosphate isomerase: LVISKB_0754.
3) D-Fructose 6-phosphate => D-Fructose 1,6-bisphosphate. Reaction R00756 or R05805. No gene is listed for this step.
4) D-Fructose 1,6-bisphosphate <=> Glycerone phosphate + D-Glyceraldehyde 3-phosphate. Reaction R01068. No gene is listed for this step.
5) Glycerone phosphate <=> D-Glyceraldehyde 3-phosphate. Reaction R01015 (LVISKB_0673), as in step 1 of reaction sequence 1.
6) D-Glyceraldehyde 3-phosphate <=> 3-Phospho-D-glyceroyl phosphate. Reaction R01061 (LVISKB_0671), as in step 2 of reaction sequence 1.
7) 3-Phospho-D-glyceroyl phosphate <=> 3-Phospho-D-glycerate. Reaction R01512 (LVISKB_0672), as in step 3 of reaction sequence 1.
8) 3-Phospho-D-glycerate <=> 2-Phospho-D-glycerate. Reaction R01518 (LVISKB_2027, LVISKB_0581), as in step 4 of reaction sequence 1.
9) 2-Phospho-D-glycerate <=> Phosphoenolpyruvate. Reaction R00658 (LVISKB_0674), as in step 5 of reaction sequence 1.
10) Phosphoenolpyruvate => Pyruvate. Reaction R00200 (LVISKB_1215), as in step 6 of reaction sequence 1.

## Further reactions
- alpha-D-Glucose <=> beta-D-Glucose (R01602, EC 5.1.3.3). Catalysed by aldose 1-epimerase: LVISKB_1892, LVISKB_0373.
- beta-D-Glucose => beta-D-Glucose 6-phosphate. ATP + beta-D-Glucose <=> ADP + beta-D-Glucose 6-phosphate (R01600, EC 2.7.1.2). Catalysed by glucokinase: LVISKB_0974.
- alpha-D-Glucose 6-phosphate <=> beta-D-Glucose 6-phosphate (R02739, EC 5.3.1.9). Catalysed by glucose-6-phosphate isomerase: LVISKB_0754.
- alpha-D-Glucose 6-phosphate <=> beta-D-Fructose 6-phosphate (R02740, EC 5.3.1.9). Catalysed by glucose-6-phosphate isomerase: LVISKB_0754.
- (S)-Lactate <=> Pyruvate. (S)-Lactate + NAD+ <=> Pyruvate + NADH + H+ (R00703, EC 1.1.1.27). Catalysed by L-lactate dehydrogenase: LVISKB_0531, LVISKB_1351.
- Ethanol <=> Acetaldehyde. Ethanol + NAD+ <=> Acetaldehyde + NADH + H+ (R00754, EC 1.1.1.1). Catalysed by acetaldehyde dehydrogenase / alcohol dehydrogenase: LVISKB_0118; alcohol dehydrogenase, propanol-preferring: LVISKB_0260, LVISKB_0951.
- D-Glucose 1-phosphate <=> alpha-D-Glucose 6-phosphate (R00959, EC 5.4.2.2). Catalysed by phosphoglucomutase: LVISKB_1891.
- Salicin 6-phosphate => beta-D-Glucose 6-phosphate. Salicin 6-phosphate + H2O <=> Salicyl alcohol + beta-D-Glucose 6-phosphate (R05134, EC 3.2.1.86). Catalysed by 6-phospho-beta-glucosidase: LVISKB_0471.
- Arbutin 6-phosphate => beta-D-Glucose 6-phosphate. Arbutin 6-phosphate + H2O <=> Hydroquinone + beta-D-Glucose 6-phosphate (R05133, EC 3.2.1.86). Catalysed by 6-phospho-beta-glucosidase: LVISKB_0471.

## Compounds on the reference map, across all species
Pyruvate; Acetyl-CoA; D-Glucose; Acetate; Oxaloacetate; Thiamin diphosphate; Phosphoenolpyruvate; Acetaldehyde; D-Fructose 6-phosphate; D-Glucose 1-phosphate; Glycerone phosphate; D-Glyceraldehyde 3-phosphate; (S)-Lactate; 3-Phospho-D-glycerate; beta-D-Glucose; 3-Phospho-D-glyceroyl phosphate; alpha-D-Glucose; D-Fructose 1,6-bisphosphate; Ethanol; 2-Phospho-D-glycerate; alpha-D-Glucose 6-phosphate; 2,3-Bisphospho-D-glycerate; beta-D-Glucose 6-phosphate; Salicin; 2-(alpha-Hydroxyethyl)thiamine diphosphate; Arbutin; Arbutin 6-phosphate; Salicin 6-phosphate; Enzyme N6-(lipoyl)lysine; Enzyme N6-(dihydrolipoyl)lysine; [Dihydrolipoyllysine-residue acetyltransferase] S-acetyldihydrolipoyllysine

This pathway is Glycolysis / Gluconeogenesis - Levilactobacillus brevis KB290.
KEGG pathway lbk00010
Class: Metabolism > Carbohydrate metabolism

Glycolysis is the process of converting glucose into pyruvate and generating small amounts of ATP (energy) and NADH (reducing power). It is a central pathway that produces important precursor metabolites: six-carbon compounds of glucose-6P and fructose-6P and three-carbon compounds of glycerone-P, glyceraldehyde-3P, glycerate-3P, phosphoenolpyruvate, and pyruvate. Acetyl-CoA, another important precursor metabolite, is produced by oxidative decarboxylation of pyruvate. When the enzyme genes of this pathway are examined in completely sequenced genomes, the reaction steps of three-carbon compounds from glycerone-P to pyruvate form a conserved core module, which is found in almost all organisms and which sometimes contains operon structures in bacterial genomes. Gluconeogenesis is a synthesis pathway of glucose from noncarbohydrate precursors. It is essentially a reversal of glycolysis with minor variations of alternative paths.

## Modules complete in this genome
- Glycolysis, core module involving three-carbon compounds (M00002)
- Pyruvate oxidation, pyruvate => acetyl-CoA (M00307)

## Related pathways
- Citrate cycle (TCA cycle); Pentose phosphate pathway; Starch and sucrose metabolism; Pyruvate metabolism; Propanoate metabolism
